# Cardiolipin Biosynthesis CL(14:0/19:0/a-21:0/24:0) (SMP0201535, PW203228)

Organism: Homo sapiens
Category: Metabolic

## Summary
Cardiolipin (CL) is an important component of the inner mitochondrial membrane where it constitutes about 20% of the total lipid composition. It is essential for the optimal function of numerous enzymes that are involved in mitochondrial energy metabolism (Wikipedia). Cardiolipin biosynthesis occurs mainly in the mitochondria, but there also exists an alternative synthesis route for CDP-diacylglycerol that takes place in the endoplasmic reticulum. This second route may supplement this pathway. All membrane-localized enzymes are coloured dark green in the image. First, dihydroxyacetone phosphate (or glycerone phosphate) from glycolysis is used by the cytosolic enzyme glycerol-3-phosphate dehydrogenase [NAD(+)] to synthesize sn-glycerol 3-phosphate. Second, the mitochondrial outer membrane enzyme glycerol-3-phosphate acyltransferase esterifies an acyl-group to the sn-1 position of sn-glycerol 3-phosphate to form 1-acyl-sn-glycerol 3-phosphate (lysophosphatidic acid or LPA). Third, the enzyme 1-acyl-sn-glycerol-3-phosphate acyltransferase converts LPA into phosphatidic acid (PA or 1,2-diacyl-sn-glycerol 3-phosphate) by esterifying an acyl-group to the sn-2 position of the glycerol backbone. PA is then transferred to the inner mitochondrial membrane to continue cardiolipin synthesis. Fourth, magnesium-dependent phosphatidate cytidylyltransferase catalyzes the conversion of PA into CDP-diacylglycerol. Fifth, CDP-diacylglycerol--glycerol-3-phosphate 3-phosphatidyltransferase synthesizes phosphatidylglycerophosphate (PGP). Sixth, phosphatidylglycerophosphatase and protein-tyrosine phosphatase dephosphorylates PGP to form phosphatidylglycerol (PG). Last, cardiolipin synthase catalyzes the synthesis of cardiolipin by transferring a phosphatidyl group from a second CDP-diacylglycerol to PG. It requires a divalent metal cation cofactor.

## References
PMID 16678169, PMID 21173190, PMID 22409430, PMID 18238778, PMID 24549054, PMID 7772607, PMID 14702039, PMID 17974005